Biosynthesis of cofactors - Loigolactobacillus backii
KEGG pathway lbt01240
Organism: Loigolactobacillus backii (Prokaryotes > Bacteria > Bacilli > Loigolactobacillus)
Derived from the reference map by orthology, which does not show that the pathway is active here.
Class: Pathway map

[Coenzyme A biosynthesis, pantothenate => CoA (module M00120, complete in this genome)]
1. Pantothenate => D-4'-Phosphopantothenate. ATP + Pantothenate <=> ADP + D-4'-Phosphopantothenate (R03018, EC 2.7.1.33). Catalysed by type I pantothenate kinase: AYR52_08155.
2. D-4'-Phosphopantothenate => (R)-4'-Phosphopantothenoyl-L-cysteine. CTP + D-4'-Phosphopantothenate + L-Cysteine <=> CMP + Diphosphate + (R)-4'-Phosphopantothenoyl-L-cysteine (R04231, EC 6.3.2.5). Catalysed by phosphopantothenoylcysteine decarboxylase / phosphopantothenate---cysteine ligase: AYR52_03385.
3. (R)-4'-Phosphopantothenoyl-L-cysteine => Pantetheine 4'-phosphate. (R)-4'-Phosphopantothenoyl-L-cysteine <=> Pantetheine 4'-phosphate + CO2 (R03269, EC 4.1.1.36). Catalysed by phosphopantothenoylcysteine decarboxylase / phosphopantothenate---cysteine ligase: AYR52_03385.
4. Pantetheine 4'-phosphate => Dephospho-CoA. ATP + Pantetheine 4'-phosphate <=> Diphosphate + Dephospho-CoA (R03035, EC 2.7.7.3). Catalysed by pantetheine-phosphate adenylyltransferase: coaD (AYR52_05220).
5. Dephospho-CoA => CoA. ATP + Dephospho-CoA <=> ADP + CoA (R00130, EC 2.7.1.24). Catalysed by dephospho-CoA kinase: AYR52_02960.

[C1-unit interconversion, prokaryotes (module M00140, complete in this genome)]
1. Tetrahydrofolate => 5,10-Methylenetetrahydrofolate. 5,10-Methylenetetrahydrofolate + Glycine + H2O <=> Tetrahydrofolate + L-Serine (R00945, EC 2.1.2.1). Catalysed by glycine hydroxymethyltransferase: glyA (AYR52_06155).
2. 5,10-Methylenetetrahydrofolate <=> 5,10-Methenyltetrahydrofolate. 5,10-Methylenetetrahydrofolate + NADP+ <=> 5,10-Methenyltetrahydrofolate + NADPH (R01220, EC 1.5.1.5). Catalysed by methylenetetrahydrofolate dehydrogenase (NADP+) / methenyltetrahydrofolate cyclohydrolase: AYR52_03330.
3. 5,10-Methenyltetrahydrofolate <=> 10-Formyltetrahydrofolate. 5,10-Methenyltetrahydrofolate + H2O <=> 10-Formyltetrahydrofolate + H+ (R01655, EC 3.5.4.9). Catalysed by methylenetetrahydrofolate dehydrogenase (NADP+) / methenyltetrahydrofolate cyclohydrolase: AYR52_03330; methenyltetrahydrofolate cyclohydrolase: AYR52_00005.
4. 10-Formyltetrahydrofolate => Tetrahydrofolate. Tetrahydrofolate + Formate + ATP <=> ADP + Orthophosphate + 10-Formyltetrahydrofolate (R00943, EC 6.3.4.3). Catalysed by formate--tetrahydrofolate ligase: AYR52_04175.

[Riboflavin biosynthesis, plants and bacteria, GTP => riboflavin/FMN/FAD (module M00125, partly present)]
1. GTP => 2,5-Diamino-6-(5-phospho-D-ribosylamino)pyrimidin-4(3H)-one. GTP + 4 H2O <=> Formate + 2,5-Diamino-6-(5-phospho-D-ribosylamino)pyrimidin-4(3H)-one + 2 Orthophosphate (R00425, EC 3.5.4.25). Catalysed by 3,4-dihydroxy 2-butanone 4-phosphate synthase / GTP cyclohydrolase II: AYR52_10435.
2. 2,5-Diamino-6-(5-phospho-D-ribosylamino)pyrimidin-4(3H)-one => 5-Amino-6-(5'-phosphoribosylamino)uracil. 2,5-Diamino-6-(5-phospho-D-ribosylamino)pyrimidin-4(3H)-one + H2O <=> 5-Amino-6-(5'-phosphoribosylamino)uracil + Ammonia (R03459, EC 3.5.4.26). Catalysed by diaminohydroxyphosphoribosylaminopyrimidine deaminase / 5-amino-6-(5-phosphoribosylamino)uracil reductase: AYR52_10425.
3. 5-Amino-6-(5'-phosphoribosylamino)uracil => 5-Amino-6-(5'-phospho-D-ribitylamino)uracil. 5-Amino-6-(5'-phospho-D-ribitylamino)uracil + NADP+ <=> 5-Amino-6-(5'-phosphoribosylamino)uracil + NADPH + H+ (R03458, EC 1.1.1.193). Catalysed by diaminohydroxyphosphoribosylaminopyrimidine deaminase / 5-amino-6-(5-phosphoribosylamino)uracil reductase: AYR52_10425.
4. 5-Amino-6-(5'-phospho-D-ribitylamino)uracil => 5-Amino-6-(1-D-ribitylamino)uracil. Reaction R07280. No gene is listed for this step.
5. New starting compound: D-Ribulose 5-phosphate => L-3,4-Dihydroxybutan-2-one 4-phosphate. D-Ribulose 5-phosphate <=> L-3,4-Dihydroxybutan-2-one 4-phosphate + Formate (R07281, EC 4.1.99.12). Catalysed by 3,4-dihydroxy 2-butanone 4-phosphate synthase / GTP cyclohydrolase II: AYR52_10435.
6. 5-Amino-6-(1-D-ribitylamino)uracil + L-3,4-Dihydroxybutan-2-one 4-phosphate => 6,7-Dimethyl-8-(D-ribityl)lumazine. 5-Amino-6-(1-D-ribitylamino)uracil + L-3,4-Dihydroxybutan-2-one 4-phosphate <=> 6,7-Dimethyl-8-(D-ribityl)lumazine + 2 H2O + Orthophosphate (R04457, EC 2.5.1.78). Catalysed by 6,7-dimethyl-8-ribityllumazine synthase: ribH (AYR52_10440).
7. 6,7-Dimethyl-8-(D-ribityl)lumazine => Riboflavin. 2 6,7-Dimethyl-8-(D-ribityl)lumazine <=> Riboflavin + 5-Amino-6-(1-D-ribitylamino)uracil (R00066, EC 2.5.1.9). Catalysed by riboflavin synthase: AYR52_10430.
8. Riboflavin => FMN. ATP + Riboflavin <=> ADP + FMN (R00549, EC 2.7.1.26). Catalysed by riboflavin kinase / FMN adenylyltransferase: AYR52_04890.
9. FMN => FAD. ATP + FMN <=> Diphosphate + FAD (R00161, EC 2.7.7.2). Catalysed by riboflavin kinase / FMN adenylyltransferase: AYR52_04890.

[Pimeloyl-ACP biosynthesis, BioC-BioH pathway, malonyl-ACP => pimeloyl-ACP (module M00572, partly present)]
1. Malonyl-[acyl-carrier protein] => Malonyl-[acp] methyl ester. Reaction R09543. No gene is listed for this step.
2. Malonyl-[acp] methyl ester => 3-Ketoglutaryl-[acp] methyl ester. Malonyl-[acp] methyl ester + Malonyl-[acyl-carrier protein] <=> 3-Ketoglutaryl-[acp] methyl ester + CO2 + Acyl-carrier protein (R10115, EC 2.3.1.179). Catalysed by 3-oxoacyl-[acyl-carrier-protein] synthase II: AYR52_13195.
3. 3-Ketoglutaryl-[acp] methyl ester => 3-Hydroxyglutaryl-[acp] methyl ester. 3-Ketoglutaryl-[acp] methyl ester + NADPH + H+ <=> 3-Hydroxyglutaryl-[acp] methyl ester + NADP+ (R10116, EC 1.1.1.100). Catalysed by 3-oxoacyl-[acyl-carrier protein] reductase: AYR52_05135, AYR52_06840, AYR52_12725, AYR52_13190.
4. 3-Hydroxyglutaryl-[acp] methyl ester => Enoylglutaryl-[acp] methyl ester. 3-Hydroxyglutaryl-[acp] methyl ester <=> Enoylglutaryl-[acp] methyl ester + H2O (R10117, EC 4.2.1.59). Catalysed by 3-hydroxyacyl-[acyl-carrier-protein] dehydratase: AYR52_13165, AYR52_13205.
5. Enoylglutaryl-[acp] methyl ester => Glutaryl-[acp] methyl ester. Enoylglutaryl-[acp] methyl ester + NADPH + H+ <=> Glutaryl-[acp] methyl ester + NADP+ (R10118, EC 1.3.1.10). Catalysed by enoyl-[acyl-carrier protein] reductase I: AYR52_13230.
6. Glutaryl-[acp] methyl ester => 3-Ketopimeloyl-[acp] methyl ester. Glutaryl-[acp] methyl ester + Malonyl-[acyl-carrier protein] <=> 3-Ketopimeloyl-[acp] methyl ester + CO2 + Acyl-carrier protein (R10119, EC 2.3.1.179). Catalysed by 3-oxoacyl-[acyl-carrier-protein] synthase II: AYR52_13195.
7. 3-Ketopimeloyl-[acp] methyl ester => 3-Hydroxypimeloyl-[acp] methyl ester. 3-Ketopimeloyl-[acp] methyl ester + NADPH + H+ <=> 3-Hydroxypimeloyl-[acp] methyl ester + NADP+ (R10120, EC 1.1.1.100). Catalysed by 3-oxoacyl-[acyl-carrier protein] reductase: AYR52_05135, AYR52_06840, AYR52_12725, AYR52_13190.
8. 3-Hydroxypimeloyl-[acp] methyl ester => Enoylpimeloyl-[acp] methyl ester. 3-Hydroxypimeloyl-[acp] methyl ester <=> Enoylpimeloyl-[acp] methyl ester + H2O (R10121, EC 4.2.1.59). Catalysed by 3-hydroxyacyl-[acyl-carrier-protein] dehydratase: AYR52_13165, AYR52_13205.
9. Enoylpimeloyl-[acp] methyl ester => Pimeloyl-[acyl-carrier protein] methyl ester. Enoylpimeloyl-[acp] methyl ester + NADPH + H+ <=> Pimeloyl-[acyl-carrier protein] methyl ester + NADP+ (R10122, EC 1.3.1.10). Catalysed by enoyl-[acyl-carrier protein] reductase I: AYR52_13230.
10. Pimeloyl-[acyl-carrier protein] methyl ester => Pimeloyl-[acyl-carrier protein]. Reaction R09725. No gene is listed for this step.

[De novo pyrimidine biosynthesis, glutamine (+ PRPP) => UMP (module M00051, partly present)]
1. L-Glutamine => Carbamoyl phosphate. 2 ATP + L-Glutamine + HCO3- + H2O <=> 2 ADP + Orthophosphate + L-Glutamate + Carbamoyl phosphate (R00575, EC 6.3.5.5). Catalysed by carbamoyl-phosphate synthase large subunit: AYR52_04130, AYR52_08540; carbamoyl-phosphate synthase small subunit: AYR52_04135, AYR52_08535.
2. Carbamoyl phosphate => N-Carbamoyl-L-aspartate. Carbamoyl phosphate + L-Aspartate <=> Orthophosphate + N-Carbamoyl-L-aspartate (R01397, EC 2.1.3.2). Catalysed by aspartate carbamoyltransferase catalytic subunit: AYR52_04145.
3. N-Carbamoyl-L-aspartate => (S)-Dihydroorotate. (S)-Dihydroorotate + H2O <=> N-Carbamoyl-L-aspartate (R01993, EC 3.5.2.3). Catalysed by dihydroorotase: AYR52_04140.
4. (S)-Dihydroorotate => Orotate. (S)-Dihydroorotate + Fumarate <=> Orotate + Succinate (R01867, EC 1.3.98.1). Catalysed by dihydroorotate dehydrogenase (fumarate): AYR52_09035.
5. Orotate + 5-Phospho-alpha-D-ribose 1-diphosphate => Orotidine 5'-phosphate. Orotidine 5'-phosphate + Diphosphate <=> Orotate + 5-Phospho-alpha-D-ribose 1-diphosphate (R01870, EC 2.4.2.10). Catalysed by orotate phosphoribosyltransferase: AYR52_04120.
6. Orotidine 5'-phosphate => UMP. Orotidine 5'-phosphate <=> UMP + CO2 (R00965, EC 4.1.1.23). Catalysed by orotidine-5'-phosphate decarboxylase: AYR52_04125.

[Tetrahydrofolate biosynthesis, mediated by ribA and trpF, GTP => THF (module M00840, partly present)]
1. GTP => 2,5-Diamino-6-(5-phospho-D-ribosylamino)pyrimidin-4(3H)-one. Reaction R00425 (AYR52_10435), as in step 1 of module M00125.
2. 2,5-Diamino-6-(5-phospho-D-ribosylamino)pyrimidin-4(3H)-one => Dihydroneopterin phosphate. Reaction R11072. No gene is listed for this step.
3. Dihydroneopterin phosphate => 7,8-Dihydroneopterin. Reaction R04621. No gene is listed for this step.
4. 7,8-Dihydroneopterin => 6-(Hydroxymethyl)-7,8-dihydropterin. 7,8-Dihydroneopterin <=> Glycolaldehyde + 6-(Hydroxymethyl)-7,8-dihydropterin (R03504, EC 4.1.2.25). Catalysed by 7,8-dihydroneopterin aldolase/epimerase/oxygenase: AYR52_02365.
5. 6-(Hydroxymethyl)-7,8-dihydropterin => 6-Hydroxymethyl-7,8-dihydropterin diphosphate. ATP + 6-(Hydroxymethyl)-7,8-dihydropterin <=> AMP + 6-Hydroxymethyl-7,8-dihydropterin diphosphate (R03503, EC 2.7.6.3). Catalysed by 2-amino-4-hydroxy-6-hydroxymethyldihydropteridine diphosphokinase: AYR52_02370.
6. From the product of step 4: 6-(Hydroxymethyl)-7,8-dihydropterin => Dihydropteroate. Reaction R03066. No gene is listed for this step.
7. From the product of step 5: 6-Hydroxymethyl-7,8-dihydropterin diphosphate => Dihydropteroate. Reaction R03067. No gene is listed for this step.
8. Dihydropteroate => Dihydrofolate. ATP + Dihydropteroate + L-Glutamate <=> ADP + Orthophosphate + Dihydrofolate (R02237, EC 6.3.2.12, 6.3.2.17). Catalysed by dihydrofolate synthase / folylpolyglutamate synthase: AYR52_05525.
9. Dihydrofolate <=> Tetrahydrofolate. Tetrahydrofolate + NAD+ <=> Dihydrofolate + NADH + H+ (R00936, EC 1.5.1.3). Catalysed by dihydrofolate reductase: AYR52_03940. Alternatively: Tetrahydrofolate + NADP+ <=> Dihydrofolate + NADPH + H+ (R00939, EC 1.5.1.3). Catalysed by dihydrofolate reductase: AYR52_03940.

[Adenine ribonucleotide biosynthesis, IMP => ADP,ATP (module M00049, partly present)]
1. IMP => N6-(1,2-Dicarboxyethyl)-AMP. GTP + IMP + L-Aspartate <=> GDP + Orthophosphate + N6-(1,2-Dicarboxyethyl)-AMP (R01135, EC 6.3.4.4). Catalysed by adenylosuccinate synthase: AYR52_10230.
2. N6-(1,2-Dicarboxyethyl)-AMP => AMP. N6-(1,2-Dicarboxyethyl)-AMP <=> Fumarate + AMP (R01083, EC 4.3.2.2). Catalysed by adenylosuccinate lyase: AYR52_07540.
3. AMP => ADP. ATP + AMP <=> 2 ADP (R00127, EC 2.7.4.3). Catalysed by adenylate kinase: AYR52_07625.
4. ADP => ATP. Reaction R00331. No gene is listed for this step.

[Pyrimidine ribonucleotide biosynthesis, UMP => UDP/UTP,CDP/CTP (module M00052, partly present)]
1. UMP <=> UDP. ATP + UMP <=> ADP + UDP (R00158, EC 2.7.4.22). Catalysed by uridylate kinase: pyrH (AYR52_04965).
2. UDP <=> UTP. Reaction R00156. No gene is listed for this step.
3. UTP => CTP. ATP + UTP + Ammonia <=> ADP + Orthophosphate + CTP (R00571, EC 6.3.4.2). Catalysed by CTP synthase: AYR52_08325. Alternatively: ATP + UTP + L-Glutamine + H2O <=> ADP + Orthophosphate + CTP + L-Glutamate (R00573, EC 6.3.4.2). Catalysed by CTP synthase: AYR52_08325.
4. CTP <=> CDP. Reaction R00570. No gene is listed for this step.

[Further reactions]
- L-Glutamate => L-Glutamyl-tRNA(Glu). tRNA(Glu) + L-Glutamate + ATP <=> L-Glutamyl-tRNA(Glu) + Diphosphate + AMP (R05578, EC 6.1.1.24). Catalysed by nondiscriminating glutamyl-tRNA synthetase: AYR52_01635.
- Uroporphyrinogen III => Coproporphyrinogen III. Uroporphyrinogen III <=> Coproporphyrinogen III + 4 CO2 (R03197, EC 4.1.1.37). Catalysed by uroporphyrinogen decarboxylase: AYR52_08800.
- Coproporphyrinogen III => Protoporphyrinogen IX. Coproporphyrinogen III + 2 S-Adenosyl-L-methionine <=> Protoporphyrinogen IX + 2 CO2 + 2 L-Methionine + 2 5'-Deoxyadenosine (R06895, EC 1.3.98.3). Catalysed by oxygen-independent coproporphyrinogen III oxidase: AYR52_04885.
- Adenylyl-[sulfur-carrier protein] => Thiocarboxy-[sulfur-carrier protein]. [Enzyme]-S-sulfanylcysteine + Adenylyl-[sulfur-carrier protein] + Reduced acceptor <=> AMP + Thiocarboxy-[sulfur-carrier protein] + [Enzyme]-cysteine + Acceptor (R07461, EC 2.8.1.4). Catalysed by tRNA uracil 4-sulfurtransferase: AYR52_05535.
- 4-Amino-2-methyl-5-(phosphooxymethyl)pyrimidine => 4-Amino-5-hydroxymethyl-2-methylpyrimidine diphosphate. ATP + 4-Amino-2-methyl-5-(phosphooxymethyl)pyrimidine <=> ADP + 4-Amino-5-hydroxymethyl-2-methylpyrimidine diphosphate (R04509, EC 2.7.4.7). Catalysed by hydroxymethylpyrimidine/phosphomethylpyrimidine kinase: AYR52_10220.
- 4-Amino-5-hydroxymethyl-2-methylpyrimidine diphosphate + 2-(2-Carboxy-4-methylthiazol-5-yl)ethyl phosphate => Thiamin monophosphate. 4-Amino-5-hydroxymethyl-2-methylpyrimidine diphosphate + 2-(2-Carboxy-4-methylthiazol-5-yl)ethyl phosphate <=> Thiamin monophosphate + Diphosphate + CO2 (R10712, EC 2.5.1.3). Catalysed by thiamine-phosphate pyrophosphorylase: AYR52_10215.
- 1,4-Dihydroxy-2-naphthoate + all-trans-Polyprenyl diphosphate => Demethylmenaquinol. all-trans-Polyprenyl diphosphate + 1,4-Dihydroxy-2-naphthoate <=> Demethylmenaquinol + Diphosphate + CO2 (R10757, EC 2.5.1.74). Catalysed by 1,4-dihydroxy-2-naphthoate polyprenyltransferase: AYR52_01480, AYR52_01695.
- Nicotinate D-ribonucleotide => Deamino-NAD+. ATP + Nicotinate D-ribonucleotide <=> Diphosphate + Deamino-NAD+ (R03005, EC 2.7.7.18). Catalysed by nicotinate-nucleotide adenylyltransferase: nadD (AYR52_03025).
- Deamino-NAD+ => NAD+. ATP + Deamino-NAD+ + Ammonia <=> AMP + Diphosphate + NAD+ (R00189, EC 6.3.1.5). Catalysed by NAD+ synthase: AYR52_01335.
- D-Fructose 6-phosphate => D-Mannose 6-phosphate. D-Mannose 6-phosphate <=> D-Fructose 6-phosphate (R00772, EC 5.3.1.8). Catalysed by mannose-6-phosphate isomerase: AYR52_06185.
- D-Glucose 1-phosphate => UDP-glucose. UTP + D-Glucose 1-phosphate <=> Diphosphate + UDP-glucose (R00289, EC 2.7.7.9). Catalysed by UTP--glucose-1-phosphate uridylyltransferase: AYR52_02125, AYR52_07415.
- 2-Oxo-3-hydroxy-4-phosphobutanoate <=> O-Phospho-4-hydroxy-L-threonine. O-Phospho-4-hydroxy-L-threonine + 2-Oxoglutarate <=> 2-Oxo-3-hydroxy-4-phosphobutanoate + L-Glutamate (R05085, EC 2.6.1.52). Catalysed by phosphoserine aminotransferase: AYR52_01485.
- 2-Dehydropantoate => (R)-Pantoate. (R)-Pantoate + NADP+ <=> 2-Dehydropantoate + NADPH + H+ (R02472, EC 1.1.1.169). Catalysed by 2-dehydropantoate 2-reductase: AYR52_11070.
- Thiamine => Thiamin diphosphate. ATP + Thiamine <=> AMP + Thiamin diphosphate (R00619, EC 2.7.6.2). Catalysed by thiamine pyrophosphokinase: AYR52_03425.
- L-Valine <=> 3-Methyl-2-oxobutanoic acid. L-Valine + 2-Oxoglutarate <=> 3-Methyl-2-oxobutanoic acid + L-Glutamate (R01214, EC 2.6.1.42). Catalysed by branched-chain amino acid aminotransferase: AYR52_11635.
- Precursor Z => Molybdopterin. Precursor Z + 2 Thiocarboxy-[sulfur-carrier protein] <=> Molybdopterin + 2 Sulfur-carrier protein (R09395, EC 2.8.1.12). Catalysed by molybdopterin synthase catalytic subunit: AYR52_09330.
- L-Glutamate => gamma-L-Glutamyl-L-cysteine. ATP + L-Glutamate + L-Cysteine <=> ADP + Orthophosphate + gamma-L-Glutamyl-L-cysteine (R00894, EC 6.3.2.2). Catalysed by glutamate---cysteine ligase: AYR52_05575, AYR52_09500.
- Phylloquinone => Phylloquinol. Phylloquinone + NADH + H+ <=> Phylloquinol + NAD+ (R03816, EC 1.6.5.2). Catalysed by NAD(P)H dehydrogenase (quinone): AYR52_00855.
- GTP => 7,8-Dihydroneopterin 3'-triphosphate. GTP + H2O <=> 7,8-Dihydroneopterin 3'-triphosphate + Formate (R00424, EC 3.5.4.16). Catalysed by GTP cyclohydrolase IA: AYR52_12720.
- 4-Methyl-5-(2-phosphooxyethyl)thiazole + 4-Amino-5-hydroxymethyl-2-methylpyrimidine diphosphate => Thiamin monophosphate. 4-Amino-5-hydroxymethyl-2-methylpyrimidine diphosphate + 4-Methyl-5-(2-phosphooxyethyl)thiazole <=> Diphosphate + Thiamin monophosphate (R03223, EC 2.5.1.3). Catalysed by thiamine-phosphate pyrophosphorylase: AYR52_10215.
- Menaquinone => Menaquinol. Menaquinone + H+ + NADH <=> Menaquinol + NAD+ (R02964, EC 1.6.5.2). Catalysed by NAD(P)H dehydrogenase (quinone): AYR52_00855.
- NAD+ => NADP+. ATP + NAD+ <=> ADP + NADP+ (R00104, EC 2.7.1.23). Catalysed by NAD+ kinase: AYR52_07190.
- Dihydrofolate <=> Folate. Dihydrofolate + NAD+ <=> Folate + NADH + H+ (R02235, EC 1.5.1.3). Catalysed by dihydrofolate reductase: AYR52_03940.
- Folate => Tetrahydrofolate. Tetrahydrofolate + 2 NAD+ <=> Folate + 2 NADH + 2 H+ (R00937, EC 1.5.1.3). Catalysed by dihydrofolate reductase: AYR52_03940.
- Tetrahydrofolate <=> THF-L-glutamate. ATP + Tetrahydrofolate + L-Glutamate <=> ADP + Orthophosphate + THF-L-glutamate (R00942, EC 6.3.2.17). Catalysed by dihydrofolate synthase / folylpolyglutamate synthase: AYR52_05525.
- Folate => Tetrahydrofolate. Tetrahydrofolate + 2 NADP+ <=> Folate + 2 NADPH + 2 H+ (R00940, EC 1.5.1.3). Catalysed by dihydrofolate reductase: AYR52_03940.
- Dihydrofolate <=> Folate. Dihydrofolate + NADP+ <=> Folate + NADPH + H+ (R02236, EC 1.5.1.3). Catalysed by dihydrofolate reductase: AYR52_03940.
- 4-Amino-5-hydroxymethyl-2-methylpyrimidine => 4-Amino-2-methyl-5-(phosphooxymethyl)pyrimidine. ATP + 4-Amino-5-hydroxymethyl-2-methylpyrimidine <=> ADP + 4-Amino-2-methyl-5-(phosphooxymethyl)pyrimidine (R03471, EC 2.7.1.49). Catalysed by hydroxymethylpyrimidine/phosphomethylpyrimidine kinase: AYR52_10220.
- 5-(2-Hydroxyethyl)-4-methylthiazole => 4-Methyl-5-(2-phosphooxyethyl)thiazole. ATP + 5-(2-Hydroxyethyl)-4-methylthiazole <=> ADP + 4-Methyl-5-(2-phosphooxyethyl)thiazole (R04448, EC 2.7.1.50). Catalysed by hydroxyethylthiazole kinase: AYR52_10225.
- Enzyme N6-(dihydrolipoyl)lysine <=> Enzyme N6-(lipoyl)lysine. Enzyme N6-(dihydrolipoyl)lysine + NAD+ <=> Enzyme N6-(lipoyl)lysine + NADH + H+ (R07618, EC 1.8.1.4). Catalysed by dihydrolipoyl dehydrogenase: AYR52_10640.
- Pyridoxal <=> Pyridoxal phosphate. ATP + Pyridoxal <=> ADP + Pyridoxal phosphate (R00174, EC 2.7.1.35). Catalysed by pyridoxine kinase: AYR52_01070.
- L-Methionine => S-Adenosyl-L-methionine. Orthophosphate + Diphosphate + S-Adenosyl-L-methionine <=> ATP + L-Methionine + H2O (R00177, EC 2.5.1.6). Catalysed by S-adenosylmethionine synthetase: AYR52_02780.
- Nicotinate => Nicotinate D-ribonucleotide. Nicotinate D-ribonucleotide + Diphosphate + ADP + Orthophosphate <=> Nicotinate + 5-Phospho-alpha-D-ribose 1-diphosphate + ATP + H2O + H+ (R01724, EC 6.3.4.21). Catalysed by nicotinate phosphoribosyltransferase: AYR52_01330.
- Pyridoxine <=> Pyridoxine phosphate. ATP + Pyridoxine <=> ADP + Pyridoxine phosphate (R01909, EC 2.7.1.35). Catalysed by pyridoxine kinase: AYR52_01070.
- L-Cysteine => [Enzyme]-S-sulfanylcysteine. [Enzyme]-cysteine + L-Cysteine <=> [Enzyme]-S-sulfanylcysteine + L-Alanine (R07460, EC 2.8.1.7). Catalysed by cysteine desulfurase: AYR52_05330, AYR52_05540.
- Octanoic acid => [Lipoyl-carrier protein E2]-N6-octanoyl-L-lysine. ATP + Octanoic acid + Lipoyl-carrier protein E2 <=> [Lipoyl-carrier protein E2]-N6-octanoyl-L-lysine + AMP + Diphosphate (R12429, EC 6.3.1.20). Catalysed by lipoate---protein ligase: AYR52_10655.
- 7,8-Dihydrobiopterin => Tetrahydrobiopterin. Tetrahydrobiopterin + NADP+ <=> 7,8-Dihydrobiopterin + NADPH + H+ (R11765, EC 1.5.1.3). Catalysed by dihydrofolate reductase: AYR52_03940.
- THF-polyglutamate <=> THF-polyglutamate. ATP + THF-polyglutamate(n) + L-Glutamate <=> ADP + Orthophosphate + THF-polyglutamate(n+1) (R04241, EC 6.3.2.17). Catalysed by dihydrofolate synthase / folylpolyglutamate synthase: AYR52_05525.

[Modules complete in this genome]
- C1-unit interconversion, prokaryotes (M00140)
- Coenzyme A biosynthesis, pantothenate => CoA (M00120)
